One subsystem of Path2Models BMID000000141428, a genome-scale metabolic model of Bordetella pertussis (strain Tohama I / ATCC BAA-589 / NCTC 13251): 2 reactions and 3 genes.
The model assigns no subsystems; reactions are grouped by the KEGG pathway of their KEGG reaction, so a group may be only a fragment of its pathway. Arrows are two-way because the pipeline did not curate directions.

1. 1-hydroxymethylnaphthalene:NAD+ oxidoreductase, EC 1.1.1.1
   H(+) + NADH(2-) + 1-naphthaldehyde <=> (1-naphthyl)methanol + NAD(+)  (intracellular)
   Genes: BP0777 or BP2601 or BP3751

2. (2-naphthyl)methanol:NAD+ oxidoreductase, EC 1.1.1.1, 1.1.1.90
   H(+) + NADH(2-) + 2-naphthaldehyde <=> (2-naphthyl)methanol + NAD(+)  (intracellular)
   Genes: BP0777 or BP2601 or BP3751

Subsystem: Naphthalene degradation